One subsystem of BC02_66 (blhansen/GEM_method_review), a genome-scale metabolic model of an organism or community that the file does not name: 12 reactions and 5 genes.
The model file names no subsystems; reactions are grouped by the subsystem or pathway that their identifiers have in BiGG, VMH, KEGG or MetaCyc, so a group may be only a fragment of its pathway.

- 12-dehydro-leukotriene B4 + glutathionate(1-) <=> 12-oxo-c-LTB3 in the mitochondrion. RE1818, encoded by HGNC:16906 or HGNC:4643 or HGNC:7061.
- 12-dehydro-leukotriene B4 + glutathionate(1-) <=> 12-oxo-c-LTB3 in the endoplasmic reticulum. RE1818, encoded by HGNC:7061 or HGNC:7063 or HGNC:7064.
- 9-deoxy-delta12-PGD2 + glutathionate(1-) <=> S-(9-deoxy-delta12-PGD2)-glutathione in the mitochondrion. RE3532, encoded by HGNC:16906 or HGNC:4643 or HGNC:7061.
- 9-deoxy-delta12-PGD2 + glutathionate(1-) <=> S-(9-deoxy-delta12-PGD2)-glutathione in the endoplasmic reticulum. RE3532, encoded by HGNC:7061 or HGNC:7063 or HGNC:7064.
- prostaglandin J2 + glutathionate(1-) <=> S-(PGJ2)-glutathione in the mitochondrion. RE3533, encoded by HGNC:16906 or HGNC:4643 or HGNC:7061.
- prostaglandin J2 + glutathionate(1-) <=> S-(PGJ2)-glutathione in the endoplasmic reticulum. RE3533, encoded by HGNC:7061 or HGNC:7063 or HGNC:7064.
- delta12-Prostaglandin J2 + glutathionate(1-) <=> S-(9-deoxy-delta9,12-PGD2)-glutathione in the mitochondrion. RE3534, encoded by HGNC:16906 or HGNC:4643 or HGNC:7061.
- delta12-Prostaglandin J2 + glutathionate(1-) <=> S-(9-deoxy-delta9,12-PGD2)-glutathione in the endoplasmic reticulum. RE3534, encoded by HGNC:7061 or HGNC:7063 or HGNC:7064.
- prostaglandin A2 + glutathionate(1-) <=> S-(PGA2)-glutathione + proton in the mitochondrion. RE3554, encoded by HGNC:16906 or HGNC:4643 or HGNC:7061.
- prostaglandin A2 + glutathionate(1-) <=> S-(PGA2)-glutathione + proton in the endoplasmic reticulum. RE3554, encoded by HGNC:7061 or HGNC:7063 or HGNC:7064.
- prostaglandin A1(1-) + glutathionate(1-) <=> S-(PGA1)-glutathione in the mitochondrion. RE3557, encoded by HGNC:16906 or HGNC:4643 or HGNC:7061.
- prostaglandin A1(1-) + glutathionate(1-) <=> S-(PGA1)-glutathione in the endoplasmic reticulum. RE3557, encoded by HGNC:7061 or HGNC:7063 or HGNC:7064.

Genes: HGNC:16906, HGNC:4643, HGNC:7061, HGNC:7063, HGNC:7064

Subsystem: EICOSANOID METABOLISM